De Novo Triacylglycerol Biosynthesis TG(22:2(13Z,16Z)/20:2(11Z,14Z)/22:6(4Z,7Z,10Z,13Z,16Z,19Z)) (SMP0161803, PW163472)

Organism: Bos taurus
Category: Metabolite Pathway / Metabolic
Propagated by homology from SMP0036921

Summary
A triglyceride (TG, triacylglycerol, TAG, or triacylglyceride) is an ester derived from glycerol and three fatty acids. Triglycerides are the main constituents of body fat in humans and other animals, as well as vegetable fat. They are also present in the blood to enable the bidirectional transference of adipose fat and blood glucose from the liver, and are a major component of human skin oils. (Wikipedia) De novo biosynthesis of triglycerides is also known as the phosphatidic acid pathway, and it is mainly associated with the liver and adipose tissue. All membrane-localized enzymes are coloured dark green in the image. First, dihydroxyacetone phosphate (or glycerone phosphate) from glycolysis is used by the cytosolic enzyme glycerol-3-phosphate dehydrogenase [NAD(+)] to synthesize sn-glycerol 3-phosphate. Second, the mitochondrial outer membrane enzyme glycerol-3-phosphate acyltransferase esterifies an acyl-group to the sn-1 position of sn-glycerol 3-phosphate to form 1-acyl-sn-glycerol 3-phosphate (lysophosphatidic acid or LPA). The next three steps are localized to the endoplasmic reticulum membrane. The enzyme 1-acyl-sn-glycerol-3-phosphate acyltransferase converts LPA into phosphatidic acid (1,2-diacyl-sn-glycerol 3-phosphate) by esterifying an acyl-group to the sn-2 position of the glycerol backbone. Next, magnesium-dependent phosphatidate phosphatase catalyzes the conversion of phosphatidic acid into diacylglycerol. Last, the enzyme diacylglycerol O-acyltransferase synthesizes triacylglycerol from diacylglycerol and a fatty acyl-CoA.

Proteins
Glycerol-3-phosphate dehydrogenase [NAD(+)], cytoplasmic (GPD1, Q5EA88)

Metabolites
Coenzyme A; DG(22:2(13Z,16Z)/20:2(11Z,14Z)/0:0); Dihydroxyacetone phosphate; Docosadienoyl-CoA; Docosahexaenoyl-CoA; Eicosadienoyl-CoA; Glycerol 3-phosphate; Hydrogen Ion; LysoPA(22:2(13Z,16Z)/0:0); NAD; NADH; PA(22:2(13Z,16Z)/20:2(11Z,14Z)); Phosphate; TG(22:2(13Z,16Z)/20:2(11Z,14Z)/22:6(4Z,7Z,10Z,13Z,16Z,19Z)); Water

Reactions among these elements
1. Dihydroxyacetone phosphate + NADH => Glycerol 3-phosphate + NAD; catalysed by Glycerol-3-phosphate dehydrogenase [NAD(+)], cytoplasmic (GPD1)
2. Docosadienoyl-CoA + Glycerol 3-phosphate => Coenzyme A + LysoPA(22:2(13Z,16Z)/0:0); catalysed by Glycerol-3-phosphate acyltransferase (GNPAT)
3. LysoPA(22:2(13Z,16Z)/0:0) + Eicosadienoyl-CoA => Coenzyme A + PA(22:2(13Z,16Z)/20:2(11Z,14Z)); catalysed by 1-Acyl-sn-glycerol-3-phosphate acyltransferase
4. PA(22:2(13Z,16Z)/20:2(11Z,14Z)) + Water => DG(22:2(13Z,16Z)/20:2(11Z,14Z)/0:0) + Phosphate; catalysed by Phosphatidate phosphatase
5. DG(22:2(13Z,16Z)/20:2(11Z,14Z)/0:0) + Docosahexaenoyl-CoA => TG(22:2(13Z,16Z)/20:2(11Z,14Z)/22:6(4Z,7Z,10Z,13Z,16Z,19Z)) + Coenzyme A; catalysed by Diacylglycerol O-acyltransferase

References
PMID 16305752, PMID 16276094, PMID 11860120, PMID 19393038, PMID 11827942, PMID 12077321